# Cardiolipin Biosynthesis CL(a-13:0/a-17:0/i-18:0/i-22:0) (SMP0044519, PW045423)

Organism: Homo sapiens
Category: Disease

## Summary
Cardiolipin (CL) is an important component of the inner mitochondrial membrane where it constitutes about 20% of the total lipid composition. It is essential for the optimal function of numerous enzymes that are involved in mitochondrial energy metabolism. (Wikipedia) Cardiolipin biosynthesis occurs mainly in the mitochondria, but there also exists an alternative synthesis route for CDP-diacylglycerol that takes place in the endoplasmic reticulum. This second route may supplement this pathway. All membrane-localized enzymes are coloured dark green in the image. First, dihydroxyacetone phosphate (or glycerone phosphate) from glycolysis is used by the cytosolic enzyme glycerol-3-phosphate dehydrogenase [NAD(+)] to synthesize sn-glycerol 3-phosphate. Second, the mitochondrial outer membrane enzyme glycerol-3-phosphate acyltransferase esterifies an acyl-group to the sn-1 position of sn-glycerol 3-phosphate to form 1-acyl-sn-glycerol 3-phosphate (lysophosphatidic acid or LPA). Third, the enzyme 1-acyl-sn-glycerol-3-phosphate acyltransferase converts LPA into phosphatidic acid (PA or 1,2-diacyl-sn-glycerol 3-phosphate) by esterifying an acyl-group to the sn-2 position of the glycerol backbone. PA is then transferred to the inner mitochondrial membrane to continue cardiolipin synthesis. Fourth, magnesium-dependent phosphatidate cytidylyltransferase catalyzes the conversion of PA into CDP-diacylglycerol. Fifth, CDP-diacylglycerol--glycerol-3-phosphate 3-phosphatidyltransferase synthesizes phosphatidylglycerophosphate (PGP). Sixth, phosphatidylglycerophosphatase and protein-tyrosine phosphatase dephosphorylates PGP to form phosphatidylglycerol (PG). Last, cardiolipin synthase catalyzes the synthesis of cardiolipin by transferring a phosphatidyl group from a second CDP-diacylglycerol to PG. It requires a divalent metal cation cofactor. Newly synthesized cardiolipins undergo remodeling, a process carried out by the enzyme tafazzin. A mutated tafazzin gene disrupts this post-synthetic remodeling and causes Barth syndrome (BTHS), an X-linked human disease (PMID: 16973164). BTHS patients seem to lack acyl specificity and consequently, many potential cardiolipin species can exist (PMID: 16226238).

## Steps
1. NADH + Dihydroxyacetone phosphate + Hydrogen Ion => NAD + Glycerol 3-phosphate; enzyme: Glycerol-3-phosphate dehydrogenase [NAD(+)], cytoplasmic (GPD1)
2. Anteisotridecanoyl-CoA + Glycerol 3-phosphate => Coenzyme A + LPA(a-13:0/0:0); enzyme: Glycerol-3-phosphate acyltransferase 1, mitochondrial (GPAM)
3. Anteisoheptadecanoyl-CoA + LPA(a-13:0/0:0) => Coenzyme A + PA(a-13:0/a-17:0); enzyme: 1-acyl-sn-glycerol-3-phosphate acyltransferase epsilon (AGPAT5)
4. Cytidine triphosphate + PA(a-13:0/a-17:0) => CDP-DG(a-13:0/a-17:0) + Pyrophosphate; enzyme: Phosphatidate cytidylyltransferase 2 (CDS2); EC 2.7.7.41
5. CDP-DG(a-13:0/a-17:0) + Glycerol 3-phosphate => Cytidine monophosphate + PGP(a-13:0/a-17:0); enzyme: CDP-diacylglycerol--glycerol-3-phosphate 3-phosphatidyltransferase, mitochondrial (PGS1); EC 2.7.8.5
6. Water + PGP(a-13:0/a-17:0) => PG(a-13:0/a-17:0) + Phosphate; enzyme: Phosphatidylglycerophosphatase and protein-tyrosine phosphatase 1 (PTPMT1)
7. PG(a-13:0/a-17:0) + CDP-DG(i-18:0/i-22:0) => Cytidine monophosphate + CL(a-13:0/a-17:0/i-18:0/i-22:0); enzyme: Cardiolipin synthase (CRLS1)

## Linked pathways
Glycolysis via Dihydroxyacetone phosphate

## Proteins
Phosphatidate cytidylyltransferase 2 (CDS2, O95674); Cardiolipin synthase (CRLS1, Q9UJA2); CDP-diacylglycerol--glycerol-3-phosphate 3-phosphatidyltransferase, mitochondrial (PGS1, Q32NB8); Glycerol-3-phosphate acyltransferase 1, mitochondrial (GPAM, Q9HCL2); Glycerol-3-phosphate dehydrogenase [NAD(+)], cytoplasmic (GPD1, P21695); Phosphatidylglycerophosphatase and protein-tyrosine phosphatase 1 (PTPMT1, Q8WUK0); 1-acyl-sn-glycerol-3-phosphate acyltransferase epsilon (AGPAT5, Q9NUQ2)

## Metabolites
Anteisoheptadecanoyl-CoA; Anteisotridecanoyl-CoA; CDP-DG(a-13:0/a-17:0); CDP-DG(i-18:0/i-22:0); CL(a-13:0/a-17:0/i-18:0/i-22:0); Coenzyme A; Cytidine monophosphate; Cytidine triphosphate; Dihydroxyacetone phosphate; Glycerol 3-phosphate; Hydrogen Ion; LPA(a-13:0/0:0); NAD; NADH; PA(a-13:0/a-17:0); PG(a-13:0/a-17:0); PGP(a-13:0/a-17:0); Phosphate; Pyrophosphate; Water

## References
PMID 16678169, PMID 21173190, PMID 22409430, PMID 18238778, PMID 16460752, PMID 24549054, PMID 7772607, PMID 14702039, PMID 17974005